coumarins biosynthesis (engineered) in Diaphorobacter nitroreducens
Subsystem of Diaphorobacter-nitroreducens (paromita98/RECONSTRUCTION-OF-GENOME-SCALE-METABOLIC-MODEL), a genome-scale metabolic model of Diaphorobacter nitroreducens. It holds 6 reactions and 3 genes.

- ATP + CoA + 4-Coumarate → PPi + H+ + AMP + 4-Coumaroyl-CoA in the cytosol. 4-Coumarate:CoA ligase (AMP-forming) (EC 6.2.1.12), no gene assigned.
- ATP + CoA + Caffeate → PPi + H+ + AMP + Caffeoyl-CoA in the cytosol. Caffeate:CoA ligase (AMP-forming) (EC 6.2.1.12), no gene assigned.
- ATP + CoA + Ferulate → PPi + H+ + AMP + Feruloyl-CoA in the cytosol. Ferulate:CoA ligase (AMP-forming) (EC 6.2.1.34), encoded by NZ_CP016278_1_2143657_2142227 or NZ_CP016278_1_2519788_2518409 or NZ_CP016278_1_3089015_3087606.
- ATP + CoA + Sinapate → PPi + H+ + AMP + Sinapoyl-CoA in the cytosol. Sinapate:CoA ligase (AMP-forming) (EC 6.2.1.12), no gene assigned.
- ATP + CoA + (E)-Cinnamate → PPi + H+ + AMP + Cinnamoyl-CoA in the cytosol. trans-Cinnamate:CoA ligase (AMP-forming) (EC 6.2.1.12), no gene assigned.
- ATP + CoA + 5-Hydroxyferulate → PPi + AMP + 5-Hydroxyferuloyl-CoA in the cytosol. 4-coumarate:CoA ligase (AMP-forming) (EC 6.2.1.12), no gene assigned.

Genes: NZ_CP016278_1_2143657_2142227, NZ_CP016278_1_2519788_2518409, NZ_CP016278_1_3089015_3087606